A KEGG organism pathway
Organism: Burkholderia sp. CCGE1001 (Prokaryotes > Bacteria > Betaproteobacteria > Burkholderia)
Derived from the reference map by orthology, which does not show that the pathway is active here.

## Genes
  BC1001_1720: transcription-repair coupling factor [K03723; EC 5.6.2.4]
  BC1001_0325: excinuclease ABC,
  BC1001_1234: excinuclease ABC,
  BC1001_1138: excinuclease ABC,
  BC1001_2526: excinuclease ABC,

The pathway described above: Nucleotide excision repair - Burkholderia sp. CCGE1001
KEGG pathway bug03420
Class: Genetic Information Processing > Replication and repair
